One subsystem of 28052.0 (lanl/friendlyNets), a genome-scale metabolic model of Lachnospira pectinoschiza: 3 reactions.
The model file names no subsystems; reactions are grouped by the subsystem or pathway that their identifiers have in BiGG, VMH, KEGG or MetaCyc, so a group may be only a fragment of its pathway.

1. RXN-8629, EC 1.8.1.4
   DIHYDROLIPOYL-GCVH + NAD -> PROTEIN-LIPOYLLYSINE + NADH + H+  (cytosol)

2. glycine:H-protein-lipoyllysine oxidoreductase (decarboxylating, acceptor-amino-methylating), EC 1.4.4.2
   Glycine + H+ + PROTEIN-LIPOYLLYSINE -> CO2 + AMINOMETHYLDIHYDROLIPOYL-GCVH  (cytosol)

3. [protein]-8-S-aminomethyldihydrolipoyllysine:tetrahydrofolate aminomethyltransferase (ammonia-forming), EC 2.1.2.10
   AMINOMETHYLDIHYDROLIPOYL-GCVH + Tetrahydrofolate -> NH3 + 5-10-Methylenetetrahydrofolate + DIHYDROLIPOYL-GCVH  (cytosol)

Subsystem: glycine biosynthesis II